# Quorum sensing - Listeria monocytogenes 08-5923 (serotype 1/2a)
KEGG pathway lmy02024
Organism: Listeria monocytogenes 08-5923 (serotype 1/2a) (Prokaryotes > Bacteria > Bacilli > Listeria)
Derived from the reference map by orthology, which does not show that the pathway is active here.
Class: Cellular Processes > Cellular community - prokaryotes

Quorum sensing (QS) is a regulatory system that allows bacteria to share information about cell density and adjust gene expression accordingly. All QS bacteria produce and release chemical signal molecules called autoinducers (AIs) that increase in concentration as a function of cell density. The most commonly studied AIs belong to one of the following three categories: acylated homoserine lactones, also referred to as AI-1, used by Gram-negative bacteria; peptide signals, used by Gram-positive bacteria; and AI-2, used by both Gram-negative and Gram-positive bacteria. QS can be divided into at least 4 steps: production of AIs by the bacterial cell; release of AIs, either actively or passively, into the surrounding environment; recognition of AIs by specific receptors; and leading to changes in gene regulation once they exceed a threshold concentration. The processes controlled by QS include virulence, competence, conjugation, antibiotic production, motility, sporulation, and biofilm formation.

Interactions and regulation (reference wiring, genes placed by orthology):
LM5923_2915 [agrC] activates LM5923_2914 [agrA] by phosphorylation.
LM5923_2914 [agrA] induces expression of LM5923_2914 [agrA], LM5923_2915 [agrC] and LM5923_2917 [agrB].
LM5923_1379 [luxS] is linked to R-THMF (relation type not given).
LM5923_2917 [agrB] is linked to LM5923_2915 [agrC] via GBAP.
LM5923_2914 [agrA] induces expression of LM5923_0665 [sspA].

Genes:
LM5923_1379: S-ribosylhomocysteinase [K07173; EC 4.4.1.21]
LM5923_1386: hypothetical protein [K03666]
trpE (LM5923_1732): anthranilate synthase component I [K01657; EC 4.1.3.27]
LM5923_0110: hypothetical protein [K01658; EC 4.1.3.27]
trpG (LM5923_1731): anthranilate synthase component II [K01658; EC 4.1.3.27]
LM5923_0182: hypothetical protein [K07667]
LM5923_2578: hypothetical protein [K01580; EC 4.1.1.15]
LM5923_0479: hypothetical protein [K01580; EC 4.1.1.15]
LM5923_2512: hypothetical protein [K01580; EC 4.1.1.15]
LM5923_2511: hypothetical protein [K20265]
LM5923_2928: hypothetical protein [K20265]
LM5923_0480: hypothetical protein [K20265]
LM5923_1236: hypothetical protein [K09936]
LM5923_1237: hypothetical protein [K09936]
LM5923_2917: putative accessory gene regulator protein [K07813]
LM5923_2915: hypothetical protein [K07706; EC 2.7.13.3]
LM5923_2914: hypothetical protein [K07707]
hly (LM5923_2765): listeriolysin O precursor [K11031]
LM5923_2350: hypothetical protein [K15580]
LM5923_2349: hypothetical protein [K15581]
LM5923_2348: hypothetical protein [K15582]
LM5923_2347: hypothetical protein [K15583]
LM5923_2346: hypothetical protein [K10823]
LM5923_2713: hypothetical protein [K02035]
LM5923_2814: hypothetical protein [K02035]
LM5923_2832: hypothetical protein [K02035]
LM5923_2831: hypothetical protein [K02033]
LM5923_0313: hypothetical protein [K02034]
LM5923_2830: hypothetical protein [K02034]
LM5923_0566: tagatose 1,6-diphosphate aldolase [K01635; EC 4.1.2.40]
LM5923_0004: hypothetical protein [K03217]
LM5923_1472: OxaA-like protein precursor [K03217]
LM5923_0665: glutamyl endopeptidase [K01318; EC 3.4.21.19]
LM5923_1624: bifunctional preprotein translocase subunit SecD/SecF [K12257]
secE (LM5923_0285): preprotein translocase subunit SecE [K03073]
secG (LM5923_2596): preprotein translocase subunit SecG [K03075]
secY (LM5923_0248): preprotein translocase subunit SecY [K03076]
LM5923_1626: hypothetical protein [K03210]
LM5923_0610: preprotein translocase subunit SecA [K03070; EC 7.4.2.8]
secA (LM5923_2654): preprotein translocase subunit SecA [K03070; EC 7.4.2.8]
LM5923_1956: hypothetical protein [K03110]
ffh (LM5923_1954): hypothetical protein [K03106; EC 3.6.5.4]
LM5923_2659: hypothetical protein [K07692]
plcB (LM5923_2762): phospholipase C [K01114; EC 3.1.4.3]
